# Cardiolipin Biosynthesis CL(16:1(9Z)/16:1(11Z)/18:0/20:1(11Z)) (SMP0011959, PW012817)

Organism: Saccharomyces cerevisiae
Category: Metabolite Pathway / Metabolic

## Description
The biosynthesis of cardiolipin (CL) begins in the endoplasmic reticulum. Glycerone phosphate interacts with an NADPH resulting in the release of NADP and glycerol 3-phosphate. Glycerol 3-phosphate reacts with glycerol-3-phosphate O-acyltransferase resulting in the release of 1-acyl-sn-glycerol 3-phosphate (lysophosphatidic acid or LysoPA). The resulting compound reacts with an acyl-CoA via lysophosphatidate acyltransferase, resulting in the release of a phosphatidic acid (PA or 1,2-diacyl-sn-glycerol 3-phosphate). Phosphatidic acid is transported to the mitochondrial outer membrane. Once in, it gets transported into the mitochondrial inner membrane. The phosphatidic acid reacts with cytidine triphosphate through a phosphatidate cytidyltransferase resulting in the release of a CDP-diacylglycerol (CDP-DG). The resulting compound reacts with a glycerol 3-phosphate through a CDP-diacylglycerol-glycerol-3-phosphate 3-phosphatidyltransferase resulting in the release of cytidine monophosphate and phosphatidylglycerophosphate (PGP). PGP reacts with phosphatidylglycerophosphatase GEP4 resulting in the release of phosphatidylglycerol (PG). PG reacts with a CDP-DG through a cardiolipin synthase resulting in the release of CL and cytidine monophosphate. Cardiolipin remodelling begins with the removal of an acyl chain to form 1-monolysocardiolipin (1-MLCL) via the lipase Cld1p. This is followed by the enzyme Taz1p transferring an acyl chain from a phospholipid (e.g. phosphatidylcholine) to reform cardiolipin.

## Proteins
Glycerol-3-phosphate O-acyltransferase 2 (GPT2, P36148); Glycerol-3-phosphate O-acyltransferase 1 (SCT1, P32784); acyl-CoA:lyso-phospholipid acyltransferase (ALE1, Q08548); Probable 1-acyl-sn-glycerol-3-phosphate acyltransferase (SLC1, P33333); Lipase 4 (TGL4, P36165); Lysophosphatidic acid:oleoyl-CoA acyltransferase 1 (LOA1, Q06508); Lipase 5 (TGL5, Q12043); CDP-diacylglycerol--glycerol-3-phosphate 3-phosphatidyltransferase (PGS1, P25578); Phosphatidate cytidylyltransferase, mitochondrial (TAM41, P53230); Phosphatidylglycerophosphatase GEP4, mitochondrial (GEP4, P38812); Protein UPS1, mitochondrial (UPS1, Q05776); Mitochondrial distribution and morphology protein 34 (MDM34, P53083); Phosphatidate cytidylyltransferase (CDS1, P38221); Mitochondrial distribution and morphology protein 35 (MDM35, O60200); Maintenance of mitochondrial morphology protein 1 (MMM1, P41800); Mitochondrial distribution and morphology protein 10 (MDM10, P18409); Mitochondrial distribution and morphology protein 12 (MDM12, Q92328); Cardiolipin synthase (CMP-forming) (CRD1, Q07560); lipase Cldp1 (CENPK1137D_3078, N1P9W4); transacylase Taz1p (CENPK1137D_1833, N1NWI7)

## Metabolites
(2E)-Hexadecenoyl-CoA; 1-MLCL(0:0/16:0/16:0/16:0); 1-palmitoylglycerol 3-phosphate; 2-MLCL(16:0/16:0/16:0/0:0); CDP-DG(16:1(9Z)/16:1(11Z)); CDP-DG(18:0/20:1(11Z)); CL(16:1(9Z)/16:1(11Z)/18:0/20:1(11Z)); Coenzyme A; Cytidine monophosphate; Cytidine triphosphate; Glycerol 3-phosphate; Glycerone phosphate; Hydrogen Ion; NADP; NADPH; PA(16:1(9Z)/16:1(11Z)); PG(16:1(9Z)/16:1(11Z)); PGP(16:1(9Z)/16:1(11Z)); Palmityl-CoA; Phosphate; Pyrophosphate; Water

## Steps
1. Hydrogen Ion + Glycerone phosphate + NADPH => NADP + Glycerol 3-phosphate
2. (2E)-Hexadecenoyl-CoA + Glycerol 3-phosphate => Coenzyme A + 1-palmitoylglycerol 3-phosphate; catalyst: Glycerol-3-phosphate O-acyltransferase (GPT2, SCT1)
3. Palmityl-CoA + 1-palmitoylglycerol 3-phosphate => Coenzyme A + PA(16:1(9Z)/16:1(11Z)); catalyst: oleoyl-CoA: lysophosphatidate acyltransferase (LOA1, ALE1, TGL4, SLC1, TGL5)
4. Transport: PA(16:1(9Z)/16:1(11Z)) [Endoplasmic Reticulum] => PA(16:1(9Z)/16:1(11Z)) [Mitochondrial Outer Membrane]; transporter: ERMES COMPLEX (MMM1, MDM12, MDM10, MDM34)
5. Transport: PA(16:1(9Z)/16:1(11Z)) [Mitochondrial Outer Membrane] => PA(16:1(9Z)/16:1(11Z)) [Inner Membrane]; transporter: Ups1/Mdm35p heterodimer (UPS1, MDM35)
6. Cytidine triphosphate + Hydrogen Ion + PA(16:1(9Z)/16:1(11Z)) => CDP-DG(16:1(9Z)/16:1(11Z)) + Pyrophosphate; catalyst: Phosphatidate cytidylyltransferase (CDS1, TAM41); EC 2.7.7.41
7. CDP-DG(16:1(9Z)/16:1(11Z)) + Glycerol 3-phosphate => Cytidine monophosphate + Hydrogen Ion + PGP(16:1(9Z)/16:1(11Z)); catalyst: CDP-diacylglycerol--glycerol-3-phosphate 3-phosphatidyltransferase (PGS1); EC 2.7.8.5
8. Water + PGP(16:1(9Z)/16:1(11Z)) => Phosphate + PG(16:1(9Z)/16:1(11Z)); catalyst: Phosphatidylglycerophosphatase GEP4, mitochondrial (GEP4); EC 3.1.3.27
9. CDP-DG(18:0/20:1(11Z)) + PG(16:1(9Z)/16:1(11Z)) => Cytidine monophosphate + CL(16:1(9Z)/16:1(11Z)/18:0/20:1(11Z)) + Hydrogen Ion; catalyst: Cardiolipin synthase (CMP-forming) (CRD1); EC 2.7.8.41
10. CL(16:1(9Z)/16:1(11Z)/18:0/20:1(11Z)) => CL(16:1(9Z)/16:1(11Z)/18:0/20:1(11Z)) (the change is not specified)
11. CL(16:1(9Z)/16:1(11Z)/18:0/20:1(11Z)) => 1-MLCL(0:0/16:0/16:0/16:0); catalyst: lipase Cldp1 (CENPK1137D_3078)
12. 1-MLCL(0:0/16:0/16:0/16:0) => 2-MLCL(16:0/16:0/16:0/0:0)
13. 2-MLCL(16:0/16:0/16:0/0:0) => 2-MLCL(16:0/16:0/16:0/0:0) (the change is not specified)
14. 2-MLCL(16:0/16:0/16:0/0:0) => CL(16:1(9Z)/16:1(11Z)/18:0/20:1(11Z)); catalyst: transacylase Taz1p (CENPK1137D_1833)

## References
PMID 24184646, PMID 8196651, PMID 7961476, PMID 15210723, PMID 7476212, PMID 8789261, PMID 9169874, PMID 11544256, PMID 8196765, PMID 24374639, PMID 7608137, PMID 1332308, PMID 8972579